One subsystem of 16bestgem Thalassiosira pseudonana, a genome-scale metabolic model of Thalassiosira pseudonana: 4 reactions and 24 genes.

reaction | equation | compartment | EC | gene rule | PMID
nucleoside diphosphate kinase | ATP + GDP → ADP + GTP | cytosol | - | (THAPSDRAFT_2946) or (THAPSDRAFT_268807) or (THAPSDRAFT_31091) or (THAPSDRAFT_6290) or (THAPSDRAFT_28487) or (THAPSDRAFT_12070) or (THAPSDRAFT_3779) or (THAPSDRAFT_261771) or (THAPSDRAFT_370 and THAPSDRAFT_268807) or (THAPSDRAFT_370) or (THAPSDRAFT_12070 and THAPSDRAFT_6290) or (THAPSDRAFT_2386) or (THAPSDRAFT_18796) or (THAPSDRAFT_18076 and THAPSDRAFT_18662) or (THAPSDRAFT_9511) | -
IMP:NAD+ oxidoreductase | IMP + H2O + NAD+ ⇌ XMP + NADH + H+ | cytosol | - | (THAPSDRAFT_268688) or (THAPSDRAFT_10115) or (THAPSDRAFT_22961) or (THAPSDRAFT_21622) | -
GMP synthase | XMP + H2O + L-glutamine + ATP → 2 H+ + L-glutamate + GMP + diphosphate + AMP | cytosol | - | (THAPSDRAFT_40223) or (THAPSDRAFT_31317) | -
guanylate kinase | ATP + GMP ⇌ ADP + GDP | cytosol | - | (THAPSDRAFT_31703) or (THAPS_23507) or (THAPSDRAFT_37810 and THAPSDRAFT_3448 and THAPSDRAFT_31703) or (THAPSDRAFT_37810) or (THAPSDRAFT_37810 and THAPSDRAFT_31703) or (THAPSDRAFT_3448) | -

Genes: THAPSDRAFT_2946, THAPSDRAFT_268807, THAPSDRAFT_31091, THAPSDRAFT_6290, THAPSDRAFT_28487, THAPSDRAFT_12070, THAPSDRAFT_3779, THAPSDRAFT_261771, THAPSDRAFT_370, THAPSDRAFT_2386, THAPSDRAFT_18796, THAPSDRAFT_18076, THAPSDRAFT_18662, THAPSDRAFT_9511, THAPSDRAFT_40223, THAPSDRAFT_31317, THAPSDRAFT_31703, THAPS_23507, THAPSDRAFT_37810, THAPSDRAFT_3448, THAPSDRAFT_268688, THAPSDRAFT_10115, THAPSDRAFT_22961, THAPSDRAFT_21622

Subsystem: guanosine ribonucleotides de novo biosynthesis